One subsystem of Gut microbiome atlas model msp_0777, a genome-scale metabolic model of Clostridiales bacterium RUG303 & RUG439 & RUG453 / Firmicutes bacterium CAG:129 (metagenomic species pangenome msp_0777): 4 reactions.
The model file names no subsystems; reactions are grouped by the subsystem or pathway that their identifiers have in BiGG, VMH, KEGG or MetaCyc, so a group may be only a fragment of its pathway.

- H2O + UDP-2,3-bis(3-hydroxytetradecanoyl)glucosamine => UMP + Lipid X in the cytosol. UDP-2,3-bis(3-hydroxytetradecanoyl)glucosamine diphosphatase (EC 3.6.1.-), no gene assigned.
- H2O + UDP-3-O-(beta-hydroxymyristoyl)-N-acetylglucosamine => Acetate + UDP-3-O-(beta-hydroxymyristoyl)-D-glucosamine in the cytosol. UDP-3-O-acetylglucosamine deacetylase (EC 3.5.1.-), no gene assigned.
- H2O + D-Glycero-D-manno-heptose1-7-bisphosphate => Phosphate + H+ + D-Glycero-D-manno-heptose1-phosphate in the cytosol. D-glycero-D-manno-heptose 1,7-bisphosphate phosphatase (EC 3.1.-.-), no gene assigned.
- kdo2-lipid iva + Dodecanoyl-ACP => Lauroyl-KDO2-lipid IV(A) + ACP in the cytosol. Endotoxin Synthesis (lauroyl transferase) (EC 2.3.1.-), no gene assigned.

Subsystem: Lipopolysaccharide biosynthesis